One subsystem of Fusarium_graminearum_carvefungi_after_stoichiometry_correction (JorgeAEP/JorgeEspejel_MasterThesis), a genome-scale metabolic model of Fusarium graminearum: 4 reactions and 1 gene.
The model file names no subsystems; reactions are grouped by the subsystem or pathway that their identifiers have in BiGG, VMH, KEGG or MetaCyc, so a group may be only a fragment of its pathway.

- 2 ferrocytochrome b5 + dioxygen + palmitoyl-CoA(4-) + 2 H+ -> 2 H2O + (9Z)-palmitoleoyl-CoA + 2 ferricytochrome b5 in the cytosol. acyl-CoA desaturase (1.14.19.1), encoded by XP_011324825.1.
- 2 ferrocytochrome b5 + dioxygen + stearoyl-CoA(4-) + 2 H+ -> 2 H2O + 2 ferricytochrome b5 + (9Z)-oleoyl-CoA in the cytosol. acyl-CoA desaturase (1.14.19.1), encoded by XP_011324825.1.
- 2 ferrocytochrome b5 + dioxygen + (9Z)-oleoyl-CoA + 2 H+ -> 2 ferricytochrome b5 + (9Z,12Z)-linoleoyl-CoA + 2 H2O in the cytosol. acyl-CoA desaturase (1.14.19.1), encoded by XP_011324825.1.
- 2 ferrocytochrome b5 + 2 H+ + (9Z,12Z)-linoleoyl-CoA + dioxygen -> 2 ferricytochrome b5 + 2 H2O + (9Z,12Z,15Z)-alpha-linolenoyl-CoA in the cytosol. acyl-CoA desaturase (1.14.19.1), encoded by XP_011324825.1.

Subsystem: Biosynthesis of unsaturated fatty acids